iIT341 (areias03/tmCOM): Spermidine Biosynthesis
Organism: Helicobacter pylori 26695
6 reactions and 3 genes.

reaction | equation | compartment | EC | gene rule | PMID
ARGDC: arginine decarboxylase | H+ + L-Arginine -> Agmatine + CO2 | cytosol | 4.1.1.19 | HP0422 | -
AGMT: agmatinase | H2O + Agmatine -> Urea + Putrescine | cytosol | 3.5.3.11 | - | -
SPMS: spermidine synthase | S-Adenosylmethioninamine + Putrescine -> H+ + 5-Methylthioadenosine + Spermidine | cytosol | 2.5.1.16 | HP0832 | -
SPRMS: spermine synthase | S-Adenosylmethioninamine + Spermidine -> H+ + Spermine + 5-Methylthioadenosine | cytosol | 2.5.1.22 | HP0832 | -
METAT: methionine adenosyltransferase | L-Methionine + ATP + H2O -> S-Adenosyl-L-methionine + Diphosphate + Phosphate | cytosol | 2.5.1.6 | HP0197 | -
ADMDCr: Adenosylmethionine decarboxylase | S-Adenosyl-L-methionine + H+ <-> S-Adenosylmethioninamine + CO2 | cytosol | 4.1.1.50 | - | -

Genes: HP0422, HP0197, HP0832